Rectum.out.p_ctg.gfa.seq.fa.len.circular.fa.179 (ParkinsonLab/ChickenGIT_modeling): 3-hydroxypropanoate cycle
Organism: an organism or community that the file does not name
3 reactions and 3 genes.

reaction | equation | compartment | EC | gene rule | PMID
rxn05321_c0: Acetyl-CoA carbon-dioxide ligase | Acetyl-CoA + carboxybiotin → Malonyl-CoA + BIOT | cytosol | 2.1.3.15 | Rectum_out_p_ctg_gfa_seq_fa_len_circular_25763_24906 and Rectum_out_p_ctg_gfa_seq_fa_len_circular_26609_25818 | -
rxn06672_c0: biotin-carboxyl-carrier-protein:carbon-dioxide ligase (ADP-forming) | ATP + H2CO3 + Holo-[carboxylase] → Phosphate + H+ + ADP + Carboxybiotin-carboxyl-carrier protein | cytosol | 6.3.4.14 | Rectum_out_p_ctg_gfa_seq_fa_len_circular_29089_27749 | -
rxn06673_c0: Acetyl-CoA:carbon-dioxide ligase (ADP-forming) | Acetyl-CoA + Carboxybiotin-carboxyl-carrier protein → Malonyl-CoA + Holo-[carboxylase] | cytosol | 2.1.3.15 | Rectum_out_p_ctg_gfa_seq_fa_len_circular_25763_24906 and Rectum_out_p_ctg_gfa_seq_fa_len_circular_26609_25818 | -